Urea cycle and metabolism of amino groups in Pseudomonas aeruginosa PAO1
Subsystem of iPAE1146 (sybirg/S12_gem), a genome-scale metabolic model of Pseudomonas aeruginosa PAO1. It holds 7 reactions and 11 genes.

reaction | equation | compartment | EC | gene rule | PMID
rxn02465: N-acetyl-g-glutamyl-phosphate reductase | NADP + Phosphate + 2-Acetamido-5-oxopentanoate → NADPH + n-acetylglutamyl-phosphate | cytoplasm | 1.2.1.38 | argC | -
rxn00405: arginine decarboxylase | H+ + L-Arginine → CO2 + Agmatine | cytoplasm | 4.1.1.19 | speA or speC or ldcA | -
rxn00101: urease | 2 H+ + H2O + Urea → CO2 + 2 NH3 | cytoplasm | 3.5.1.5 | ureC or (ureA and ureB) | -
rxn00179: glutamate 5-kinase | H+ + ATP + L-Glutamate ⇌ ADP + L-Glutamyl 5-phosphate | cytoplasm | 2.7.2.11 | proB | -
rxn02373: glutamate-5-semialdehyde dehydrogenase | NADPH + L-Glutamyl 5-phosphate → NADP + Phosphate + L-Glutamate5-semialdehyde | cytoplasm | 1.2.1.41 | proA | -
rxn00192: N-acetylglutamate synthase | Acetyl-CoA + L-Glutamate → H+ + CoA + N-Acetyl-L-glutamate | cytoplasm | 2.3.1.1 | argA | -
rxn00469: acetylornithine deacetylase | H2O + N-Acetylornithine ⇌ Acetate + Ornithine | cytoplasm | 3.5.1.14, 3.5.1.16 | argE | -

Genes: argC, proA, speA, speC, ldcA, ureC, ureA, ureB, proB, argA, argE